Nicotinate and nicotinamide metabolism in Rickettsia bellii RML369-C
Subsystem of KBase model GCF_000012385.1, a genome-scale metabolic model of Rickettsia bellii RML369-C. It holds 8 reactions and 3 genes.
The model file names no subsystems; reactions are grouped by the subsystem or pathway that their identifiers have in BiGG, VMH, KEGG or MetaCyc, so a group may be only a fragment of its pathway.

- NAD + NADPH ⇌ NADH + NADP in the cytosol. NADPH:NAD+ oxidoreductase (B-specific) (EC 1.6.1.1, 1.6.1.2, 1.6.1.3), encoded by (RBE_RS00240 and RBE_RS00235) or RBE_RS00135. KEGG R00112.
- PRPP + Niacin → PPi + Nicotinate ribonucleotide in the cytosol. Nicotinate D-ribonucleotide:diphosphate phosphoribosyltransferase (EC 2.4.2.11), no gene assigned. KEGG R01724.
- ATP + Nicotinate ribonucleotide → PPi + Deamido-NAD in the cytosol. ATP:nicotinamide-nucleotide adenylyltransferase (EC 2.7.7.1, 2.7.7.18), no gene assigned. KEGG R03005.
- H2O + ATP + L-Glutamine + Deamido-NAD → NAD + PPi + AMP + L-Glutamate + 2 H+ in the cytosol. Deamido-NAD+:L-glutamine amido-ligase (AMP-forming) (EC 6.3.5.1), no gene assigned. KEGG R00257.
- O2 + L-Aspartate → H2O2 + H+ + Iminoaspartate in the cytosol. L-aspartate:oxygen oxidoreductase (EC 1.4.3.16), no gene assigned. KEGG R00481.
- Glycerone-phosphate + Iminoaspartate → 2 H2O + Phosphate + Quinolinate in the cytosol. glycerone phosphate:iminosuccinate alkyltransferase (cyclizing) (EC 2.5.1.72), no gene assigned. KEGG R04292.
- H+ + PRPP + Quinolinate → CO2 + PPi + Nicotinate ribonucleotide in the cytosol. Nicotinate-nucleotide:pyrophosphate phosphoribosyltransferase (carboxylating) (EC 2.4.2.19), no gene assigned. KEGG R03348.
- ATP + NAD → NADP + ADP + H+ in the cytosol. ATP:NAD+ 2'-phosphotransferase (EC 2.7.1.23), no gene assigned. KEGG R00104.